CDP-diacylglycerol biosynthesis II in an organism or community that the file does not name
Subsystem of bsubtilis (hollowjellyfish0405/GEM-Analysis-gapseq-AlphaGEM-Zebrafish), a genome-scale metabolic model of an organism or community that the file does not name. It holds 34 reactions and 2 genes.

- H+ + NADH + Glycerone-phosphate -> NAD + Glycerol-3-phosphate in the cytosol. sn-Glycerol-3-phosphate:NAD+ 2-oxidoreductase (EC 1.1.1.94), encoded by sp_P46919_P46919.
- H+ + NADPH + Glycerone-phosphate -> NADP + Glycerol-3-phosphate in the cytosol. sn-Glycerol-3-phosphate:NADP+ 2-oxidoreductase (EC 1.1.1.94), encoded by sp_P46919_P46919.
- Acyl-CoA + 2-Acyl-sn-glycerol 3-phosphate -> H+ + CoA + 1,2-diacyl-sn-glycerol 3-phosphate in the cytosol. Acyl-CoA:2-acyl-sn-glycerol-3-phosphate O-acyltransferase (EC 2.3.1.51), no gene assigned.
- CTP + 1,2-diacyl-sn-glycerol 3-phosphate <-> PPi + H+ + CDP-diacylglycerol in the cytosol. CTP:phosphatidate cytidyltransferase (EC 2.7.7.41), encoded by sp_O31752_O31752.
- H+ + Dodecanoyl-ACP + 1-dodecanoyl-sn-glycerol 3-phosphate -> ACP + 1,2-didodecanoyl-sn-glycerol 3-phosphate in the cytosol. 1-tetradecanoyl-sn-glycerol 3-phosphate O-acyltransferase (n-C12:0) (EC 2.3.1.51), no gene assigned.
- H+ + Myristoyl-ACP + 1-tetradecanoyl-sn-glycerol 3-phosphate <-> ACP + 1,2-ditetradecanoyl-sn-glycerol 3-phosphate in the cytosol. 1-tetradecanoyl-sn-glycerol 3-phosphate O-acyltransferase (n-C14:0) (EC 2.3.1.51), no gene assigned.
- CTP + 1,2-ditetradecanoyl-sn-glycerol 3-phosphate -> PPi + H+ + CDP-1,2-ditetradecanoylglycerol in the cytosol. CDP-diacylglycerol synthetase (n-C14:0) (EC 2.7.7.41), encoded by sp_O31752_O31752.
- CTP + 1,2-didodecanoyl-sn-glycerol 3-phosphate -> PPi + H+ + CDP-1,2-didodecanoylglycerol in the cytosol. CDP-diacylglycerol synthetase (n-C12:0) (EC 2.7.7.41), encoded by sp_O31752_O31752.
- Tetradecenoyl-ACP + 1-tetradec-7-enoyl-sn-glycerol 3-phosphate -> ACP + 1,2-ditetradec-7-enoyl-sn-glycerol 3-phosphate in the cytosol. 1-tetradec-7-enoyl-sn-glycerol 3-phosphate O-acyltransferase (n-C14:1) (EC 2.3.1.51), no gene assigned.
- CTP + 1,2-ditetradec-7-enoyl-sn-glycerol 3-phosphate -> PPi + H+ + CDP-1,2-ditetradec-7-enoylglycerol in the cytosol. CDP-diacylglycerol synthetase (n-C14:1) (EC 2.7.7.41), encoded by sp_O31752_O31752.
- Palmitoyl-ACP + 1-hexadecanoyl-sn-glycerol 3-phosphate -> ACP + 1,2-dihexadecanoyl-sn-glycerol 3-phosphate in the cytosol. 1-hexadecanoyl-sn-glycerol 3-phosphate O-acyltransferase (n-C16:0) (EC 2.3.1.51), no gene assigned.
- CTP + 1,2-dihexadecanoyl-sn-glycerol 3-phosphate -> PPi + H+ + CDP-1,2-dihexadecanoylglycerol in the cytosol. CDP-diacylglycerol synthetase (n-C16:0) (EC 2.7.7.41), encoded by sp_O31752_O31752.
- Hexadecenoyl-ACP + 1-hexadec-9-enoyl-sn-glycerol 3-phosphate -> ACP + 1,2-dihexadec-9-enoyl-sn-glycerol 3-phosphate in the cytosol. 1-hexadec-7-enoyl-sn-glycerol 3-phosphate O-acyltransferase (n-C16:1) (EC 2.3.1.51), no gene assigned.
- CTP + 1,2-dihexadec-9-enoyl-sn-glycerol 3-phosphate -> PPi + H+ + CDP-1,2-dihexadec-9-enoylglycerol in the cytosol. CDP-diacylglycerol synthetase (n-C16:1) (EC 2.7.7.41), encoded by sp_O31752_O31752.
- H+ + Octadecanoyl-ACP + 1-octadecanoyl-sn-glycerol 3-phosphate -> ACP + 1,2-dioctadecanoyl-sn-glycerol 3-phosphate in the cytosol. 1-octadecanoyl-sn-glycerol 3-phosphate O-acyltransferase (n-C18:0) (EC 2.3.1.51), no gene assigned.
- CTP + 1,2-dioctadecanoyl-sn-glycerol 3-phosphate -> PPi + H+ + CDP-1,2-dioctadecanoylglycerol in the cytosol. CDP-diacylglycerol synthetase (n-C18:0) (EC 2.7.7.41), encoded by sp_O31752_O31752.
- Octadecenoyl-ACP + 1-octadec-11-enoyl-sn-glycerol 3-phosphate -> ACP + 1,2-dioctadec-11-enoyl-sn-glycerol 3-phosphate in the cytosol. 1-octadec-7-enoyl-sn-glycerol 3-phosphate O-acyltransferase (n-C18:1) (EC 2.3.1.51), no gene assigned.
- CTP + 1,2-dioctadec-11-enoyl-sn-glycerol 3-phosphate -> PPi + H+ + CDP-1,2-dioctadec-11-enoylglycerol in the cytosol. CDP-diacylglycerol synthetase (n-C18:1) (EC 2.7.7.41), encoded by sp_O31752_O31752.
- Palmitoyl-CoA + 1-hexadecanoyl-sn-glycerol 3-phosphate -> CoA + 1,2-dihexadecanoyl-sn-glycerol 3-phosphate in the cytosol. palmitoyl-1-acylglycerol-3-phosphate O-acyltransferase (EC 2.3.1.51), no gene assigned.
- H+ + Myristoyl-CoA + 1-tetradecanoyl-sn-glycerol 3-phosphate -> CoA + 1,2-ditetradecanoyl-sn-glycerol 3-phosphate in the cytosol. myristoyl-1-acylglycerol-3-phosphate O-acyltransferase (EC 2.3.1.51), no gene assigned.
- H+ + strcoa + 1-octadecanoyl-sn-glycerol 3-phosphate -> CoA + 1,2-dioctadecanoyl-sn-glycerol 3-phosphate in the cytosol. stearoyl-1-acylglycerol-3-phosphate O-acyltransferase (EC 2.3.1.51), no gene assigned.
- fa11coa + 1-isoheptadecanoyl-sn-glycerol 3-phosphate -> H+ + CoA + 1,2-diisoheptadecanoyl-sn-glycerol 3-phosphate in the cytosol. isoheptadecanoyl-1-acylglycerol-3-phosphate O-acyltransferase (EC 2.3.1.51), no gene assigned.
- CTP + 1,2-diisoheptadecanoyl-sn-glycerol 3-phosphate <-> PPi + H+ + CDP-1,2-diisoheptadecanoylglycerol in the cytosol. isoheptadecanoyl-phosphatidate cytidylyltransferase (EC 2.7.7.41), encoded by sp_O31752_O31752.
- fa12coa + 1-anteisoheptadecanoyl-sn-glycerol 3-phosphate -> H+ + CoA + 1,2-dianteisoheptadecanoyl-sn-glycerol 3-phosphate in the cytosol. anteisoheptadecanoyl-1-acylglycerol-3-phosphate O-acyltransferase (EC 2.3.1.51), no gene assigned.
- CTP + 1,2-dianteisoheptadecanoyl-sn-glycerol 3-phosphate <-> PPi + H+ + CDP-1,2-dianteisoheptadecanoylglycerol in the cytosol. anteisoheptadecanoyl-phosphatidate cytidylyltransferase (EC 2.7.7.41), encoded by sp_O31752_O31752.
- fa1coa + 1-isotetradecanoyl-sn-glycerol 3-phosphate -> H+ + CoA + 1,2-diisotetradecanoyl-sn-glycerol 3-phosphate in the cytosol. isotetradecanoyl-1-acylglycerol-3-phosphate O-acyltransferase (EC 2.3.1.51), no gene assigned.
- CTP + 1,2-diisotetradecanoyl-sn-glycerol 3-phosphate <-> PPi + H+ + CDP-1,2-diisotetradecanoylglycerol in the cytosol. isotetradecanoyl-phosphatidate cytidylyltransferase (EC 2.7.7.41), encoded by sp_O31752_O31752.
- fa3coa + 1-isopentadecanoyl-sn-glycerol 3-phosphate -> H+ + CoA + 1,2-diisopentadecanoyl-sn-glycerol 3-phosphate in the cytosol. isopentadecanoyl-1-acylglycerol-3-phosphate O-acyltransferase (EC 2.3.1.51), no gene assigned.
- CTP + 1,2-diisopentadecanoyl-sn-glycerol 3-phosphate <-> PPi + H+ + CDP-1,2-diisopentadecanoylglycerol in the cytosol. isopentadecanoyl-phosphatidate cytidylyltransferase (EC 2.7.7.41), encoded by sp_O31752_O31752.
- fa4coa + 1-anteisopentadecanoyl-sn-glycerol 3-phosphate -> H+ + CoA + 1,2-dianteisopentadecanoyl-sn-glycerol 3-phosphate in the cytosol. anteisopentadecanoyl-1-acylglycerol-3-phosphate O-acyltransferase (EC 2.3.1.51), no gene assigned.
- CTP + 1,2-dianteisopentadecanoyl-sn-glycerol 3-phosphate <-> PPi + H+ + CDP-1,2-dianteisopentadecanoylglycerol in the cytosol. anteisopentadecanoyl-phosphatidate cytidylyltransferase (EC 2.7.7.41), encoded by sp_O31752_O31752.
- fa6coa + 1-isohexadecanoyl-sn-glycerol 3-phosphate -> H+ + CoA + 1,2-diisohexadecanoyl-sn-glycerol 3-phosphate in the cytosol. isohexadecanoyl-1-acylglycerol-3-phosphate O-acyltransferase (EC 2.3.1.51), no gene assigned.
- CTP + 1,2-diisohexadecanoyl-sn-glycerol 3-phosphate <-> PPi + H+ + CDP-1,2-diisohexadecanoylglycerol in the cytosol. isohexadecanoyl-phosphatidate cytidylyltransferase (EC 2.7.7.41), encoded by sp_O31752_O31752.
- CTP + 2-O-(3’-hydroxy)geranyl-3-O-geranyl-sn-glycerol -> PPi + CDP-2-O-(3’-hydroxy)geranyl-3-O-geranyl-sn-glycerol in the cytosol. CDP-2-O-(3'-hydroxy)geranyl-3-O-geranyl-sn-glycerol synthase (EC 2.7.7.41), encoded by sp_O31752_O31752.

Genes: sp_P46919_P46919, sp_O31752_O31752